Phenylalanine, tyrosine and tryptophan biosynthesis in Gardnerella vaginalis
Subsystem of 2702.519 (emmamglass/bacterialvaginosis_interactions), a genome-scale metabolic model of Gardnerella vaginalis. It holds 14 reactions and 16 genes.
The model file names no subsystems; reactions are grouped by the subsystem or pathway that their identifiers have in BiGG, VMH, KEGG or MetaCyc, so a group may be only a fragment of its pathway.
Identifiers like ptp:RCA23_c30470 are KEGG genes, often of other species, which seem to stand in for this genome's matching genes.

- Shikimate + NADP ⇌ 3-Dehydroshikimate + NADPH + H+ in the cytosol. Shikimate 5-Dehydrogenase (EC 1.1.1.25, 1.1.1.282), encoded by ptp:RCA23_c30470 or gvg:HMPREF0421_20764.
- 5-Dehydroquinate ⇌ H2O + 3-Dehydroshikimate in the cytosol. 3-DEHYDROQUINATE-DEHYDRATASE-RXN (EC 4.2.1.10), encoded by gvh:HMPREF9231_0451.
- Pretyrosine + H+ → H2O + CO2 + L-Phenylalanine in the cytosol. L-Arogenate hydro-lyase (decarboxylating) (EC 4.2.1.51, 4.2.1.91), encoded by bbay:A4V04_08065 or exm:U719_06275 or vbr:A6E01_16510 or gvh:HMPREF9231_0415 or vow:A9237_17550.
- ATP + Shikimate ⇌ 3-phosphoshikimate + ADP + H+ in the cytosol. ATP:shikimate 3-phosphotransferase (EC 2.7.1.71), encoded by gvg:HMPREF0421_21086.
- Phosphoenolpyruvate + 3-phosphoshikimate → 5-O--1-Carboxyvinyl-3-phosphoshikimate + Phosphate in the cytosol. 3-Phosphoshikimate 1-Carboxyvinyltransferase (EC 2.5.1.19), encoded by gvg:HMPREF0421_20573.
- 5-O--1-Carboxyvinyl-3-phosphoshikimate → Phosphate + Chorismate in the cytosol. Chorismate Synthase (EC 4.2.3.5), encoded by gvh:HMPREF9231_0449.
- Chorismate → Prephenate in the cytosol. Chorismate Mutase (EC 5.4.99.5), encoded by gvh:HMPREF9231_0415 or gvh:HMPREF9231_1339.
- Prephenate + H+ → H2O + CO2 + Phenylpyruvate in the cytosol. Prephenate Dehydratase (EC 4.2.1.51, 4.2.1.91), encoded by bbay:A4V04_08065 or exm:U719_06275 or vbr:A6E01_16510 or gvh:HMPREF9231_0415 or vow:A9237_17550.
- NAD + Prephenate → NADH + CO2 + p-hydroxyphenylpyruvate in the cytosol. Prephenate Dehydrogenase (EC 1.3.1.12), encoded by gvg:HMPREF0421_21121.
- Anthranilate + PRPP → PPi + H+ + N-5-phosphoribosyl-anthranilate in the cytosol. ANPRT (EC 2.4.2.18), encoded by daa:AKL17_1428.
- N-5-phosphoribosyl-anthranilate ⇌ 1-(2-carboxyphenylamino)-1-deoxyribulose 5-phosphate in the cytosol. Pra Isomerase (EC 5.3.1.24), encoded by arf:AR1Y2_1678.
- 1-(2-carboxyphenylamino)-1-deoxyribulose 5-phosphate + H+ → Indoleglycerol phosphate + H2O + CO2 in the cytosol. 1-(2-Carboxyphenylamino)-1-Deoxy-D-Ribulose-5-Phosphate Carboxy-Lyase(Cyclizing) (EC 4.1.1.48), no gene assigned.
- H2O + Phosphoenolpyruvate + D-Erythrose4-phosphate → Phosphate + DAHP in the cytosol. Dahpsyn-Rxn.N (EC 2.5.1.54, 4.1.2.15), encoded by gvh:HMPREF9231_1207.
- DAHP → 5-Dehydroquinate + Phosphate in the cytosol. 3-Dehydroquinate-Synthase-Rxn.D (EC 4.2.3.4), encoded by gvg:HMPREF0421_21086.

Genes: ptp:RCA23_c30470, gvg:HMPREF0421_20764, bbay:A4V04_08065, exm:U719_06275, vbr:A6E01_16510, gvh:HMPREF9231_0415, vow:A9237_17550, arf:AR1Y2_1678, gvg:HMPREF0421_21086, daa:AKL17_1428, gvg:HMPREF0421_20573, gvh:HMPREF9231_1339, gvh:HMPREF9231_0449, gvh:HMPREF9231_0451, gvg:HMPREF0421_21121, gvh:HMPREF9231_1207